Cofactor and Prosthetic Group Metabolism in an organism or community that the file does not name
Subsystem of SRR9274634.asm1 (Gibbons-Lab/2021_microbiome_course_data), a genome-scale metabolic model of an organism or community that the file does not name. It holds 22 reactions and 25 genes.
The model file names no subsystems; reactions are grouped by the subsystem or pathway that their identifiers have in BiGG, VMH, KEGG or MetaCyc, so a group may be only a fragment of its pathway.

1. Alkaline phosphatase (Dihydroneopterin)
   2-Amino-4-hydroxy-6-(erythro-1,2,3-trihydroxypropyl)dihydropteridine triphosphate + 3 H2O → Dihydroneopterin + 2 H+ + 3 Phosphate  (cytosol)
   Genes: k141_272_27

2. Aminopyrimidine aminohydrolase
   H2O + Thiamin → 4-Amino-5-hydroxymethyl-2-methylpyrimidine + 4-Methyl-5-(2-hydroxyethyl)-thiazole + H+  (cytosol)

3. GTP cyclohydrolase II
   GTP + 3 H2O → 2 5 Diamino 6 hydroxy 4 5 phosphoribosylamino pyrimidine + Formate + 2 H+ + Diphosphate  (cytosol)
   Genes: k141_91_55

4. ATP:GTP 3'-diphosphotransferase, EC 2.7.6.5
   ATP + GTP → AMP + Guanosine 3'-diphosphate 5'-triphosphate + H+  (cytosol)
   Genes: k141_305_9
   Rhea 22088, 22089; KEGG R00429; MetaNetX MNXR100457

5. 6-hydroxymethyl-dihydropterin pyrophosphokinase
   6-hydroxymethyl dihydropterin + ATP → 6-hydroxymethyl-dihydropterin pyrophosphate + AMP + H+  (cytosol)
   Genes: k141_303_7

6. Lipoate-ATP adenylate transferase
   ATP + H+ + Lipoate → Lipoyl-AMP + Diphosphate  (cytosol)
   Genes: k141_291_11

7. Nicotinamide ribonucleotide phosphohydrolase
   H2O + NMN → Phosphate + N Ribosylnicotinamide  (cytosol)
   Genes: k141_132_11

8. Purine-nucleoside phosphorylase
   Phosphate + N Ribosylnicotinamide ⇌ Nicotinamide + Alpha-D-Ribose 1-phosphate + H+  (cytosol)
   Genes: k141_240_6

9. Nucleotide phosphatase
   Nicotinate D-ribonucleoside + Phosphate ⇌ Nicotinate + Alpha-D-Ribose 1-phosphate + H+  (cytosol)
   Genes: k141_240_6

10. Pantothenate synthase
   Beta-Alanine + ATP + (R)-Pantoate → AMP + (R)-Pantothenate + Diphosphate + H+  (cytosol)
   Genes: k141_290_43

11. Phosphopantothenate-cysteine ligase
   D-4'-Phosphopantothenate + CTP + L-Cysteine → N-((R)-4-Phosphopantothenoyl)-L-cysteine + CMP + Diphosphate + H+  (cytosol)
   Genes: k141_95_34

12. Pyridoxal kinase
   ATP + Pyridoxal → ADP + Pyridoxal 5'-phosphate + H+  (cytosol)
   Genes: k141_317_5

13. Riboflavin kinase
   ATP + Riboflavin C17H20N4O6 → ADP + FMN C17H19N4O9P + H+  (cytosol)
   Genes: k141_308_33

14. FMN adenylyltransferase
   ATP + FMN C17H19N4O9P + H+ → FAD + Diphosphate  (cytosol)
   Genes: k141_308_33

15. Riboflavin synthase
   4-(1-D-Ribitylamino)-5-aminouracil + 3,4-dihydroxy-2-butanone 4-phosphate → 6,7-Dimethyl-8-(1-D-ribityl)lumazine + 2 H2O + Phosphate  (cytosol)
   Genes: k141_185_1

16. Staphyloferrin A Mediated Iron Acquisition
   Fe2+ + Staphyloferrin A ⇌ Iron bound extracellular staphyloferrin A  (extracellular space)
   Genes: k141_161_2

17. Staphyloferrin B Mediated Iron Acquisition
   Fe2+ + Staphyloferrin B ⇌ Iron bound extracellular staphyloferrin B  (extracellular space)
   Genes: k141_161_2

18. Superoxide dismutase
   2 Superoxide anion + 2 H+ → Hydrogen peroxide + O2  (cytosol)
   Genes: k141_35_42

19. Hydrogen peroxide reductase (thioredoxin), EC 1.11.1.15, 1.11.1.16
   Hydrogen peroxide + Reduced thioredoxin → 2 H2O + Oxidized thioredoxin  (cytosol)
   Genes: k141_137_24 or k141_148_31 or k141_15_10 or k141_223_6 or k141_281_7 or (k141_137_24 and k141_165_45) or (k141_148_31 and k141_165_45) or (k141_148_31 and k141_223_6) or (k141_223_6 and k141_281_7) or (k141_137_24 and k141_281_7 and k141_281_8) or (k141_148_31 and k141_223_6 and k141_281_7)
   MetaNetX MNXR104815

20. Glycine-cleavage complex
   GcvH N6-(lipoyl)lysine + Glycine + H+ → CO2 + S-Aminomethyldihydrolipoylprotein (gcvH)  (cytosol)
   Genes: k141_159_96 and k141_308_21

21. Glycine cleavage complex
   S-Aminomethyldihydrolipoylprotein (gcvH) + 5,6,7,8-Tetrahydrofolate → Dihydrolipolprotein (gcvH) + 5,10-Methylenetetrahydrofolate + Ammonium  (cytosol)
   Genes: k141_176_15 and k141_308_21

22. Glycine-cleavage complex
   Dihydrolipolprotein (gcvH) + NAD+ ⇌ GcvH N6-(lipoyl)lysine + H+ + NADH  (cytosol)
   Genes: k141_291_10 and k141_308_21